Cardiolipin Biosynthesis CL(20:5(5Z,8Z,11Z,14Z,17Z)/20:2(11Z,14Z)/22:6(4Z,7Z,10Z,13Z,16Z,19Z)/16:0) (PW249102)

Organism: Homo sapiens
Category: Metabolic

Summary
Cardiolipin (CL) is an important component of the inner mitochondrial membrane where it constitutes about 20% of the total lipid composition. It is essential for the optimal function of numerous enzymes that are involved in mitochondrial energy metabolism (Wikipedia). Cardiolipin biosynthesis occurs mainly in the mitochondria, but there also exists an alternative synthesis route for CDP-diacylglycerol that takes place in the endoplasmic reticulum. This second route may supplement this pathway. All membrane-localized enzymes are coloured dark green in the image. First, dihydroxyacetone phosphate (or glycerone phosphate) from glycolysis is used by the cytosolic enzyme glycerol-3-phosphate dehydrogenase [NAD(+)] to synthesize sn-glycerol 3-phosphate. Second, the mitochondrial outer membrane enzyme glycerol-3-phosphate acyltransferase esterifies an acyl-group to the sn-1 position of sn-glycerol 3-phosphate to form 1-acyl-sn-glycerol 3-phosphate (lysophosphatidic acid or LPA). Third, the enzyme 1-acyl-sn-glycerol-3-phosphate acyltransferase converts LPA into phosphatidic acid (PA or 1,2-diacyl-sn-glycerol 3-phosphate) by esterifying an acyl-group to the sn-2 position of the glycerol backbone. PA is then transferred to the inner mitochondrial membrane to continue cardiolipin synthesis. Fourth, magnesium-dependent phosphatidate cytidylyltransferase catalyzes the conversion of PA into CDP-diacylglycerol. Fifth, CDP-diacylglycerol--glycerol-3-phosphate 3-phosphatidyltransferase synthesizes phosphatidylglycerophosphate (PGP). Sixth, phosphatidylglycerophosphatase and protein-tyrosine phosphatase dephosphorylates PGP to form phosphatidylglycerol (PG). Last, cardiolipin synthase catalyzes the synthesis of cardiolipin by transferring a phosphatidyl group from a second CDP-diacylglycerol to PG. It requires a divalent metal cation cofactor.

Reactions among these elements
1. Dihydroxyacetone phosphate + NADH => Glycerol 3-phosphate + NAD; catalysed by Glycerol-3-phosphate dehydrogenase [NAD(+)], cytoplasmic (GPD1)
2. Eicosapentaenoyl-CoA + Glycerol 3-phosphate => Coenzyme A + LysoPA(20:5(5Z,8Z,11Z,14Z,17Z)/0:0); catalysed by Glycerol-3-phosphate acyltransferase (GPAM)

Proteins
Glycerol-3-phosphate dehydrogenase [NAD(+)], cytoplasmic (GPD1, P21695); 1-Acyl-sn-glycerol-3-phosphate acyltransferase epsilon (AGPAT5, Q9NUQ2); Phosphatidate cytidylyltransferase 2 (CDS2, O95674); CDP-diacylglycerol--glycerol-3-phosphate 3-phosphatidyltransferase, mitochondrial (PGS1, Q32NB8); Phosphatidylglycerophosphatase and protein-tyrosine phosphatase 1 (PTPMT1, Q8WUK0); Cardiolipin synthase (CRLS1, Q9UJA2); Glycerol-3-phosphate acyltransferase

Genes in the diagram
GPAM

Metabolites
CDP-DG(22:6(4Z,7Z,10Z,13Z,16Z,19Z)/16:0); Coenzyme A; Cytidine monophosphate; Cytidine triphosphate; Dihydroxyacetone phosphate; Eicosadienoyl-CoA; Eicosapentaenoyl-CoA; Glycerol 3-phosphate; Hydrogen Ion; LysoPA(20:5(5Z,8Z,11Z,14Z,17Z)/0:0); NAD; NADH; PA(20:5(5Z,8Z,11Z,14Z,17Z)/20:2(11Z,14Z)); PG(16:0/16:0); Phosphate; Pyrophosphate; Water

References
PMID 16678169, PMID 21173190, PMID 22409430, PMID 16460752